MetaCyc:vitamin E biosynthesis (tocotrienols) in an organism or community that the file does not name
Subsystem of Model Exported from COBRA Toolbox (emilpaulitz/PCM), a genome-scale metabolic model of an organism or community that the file does not name. It holds 6 reactions and 3 genes.

1. geranylgeranyl-diphosphate:homogentisate geranylgeranyltransferase, EC 2.5.1.116
   Geranylgeranyl_diphosphate + Homogentisate => CO2, carbon dioxide + Diphosphate, Pyrophosphate + 6-Geranylgeranyl-2-methylbenzene-1,4-diol  (chloroplast)
   Rhea 38003, 38004; KEGG R10708; MetaNetX MNXR114027
   Note: Imported from aragem model, gpr from Uniprot

2. S-adenosyl-L-methionine:6-geranylgeranyl-2-methylbenzene-1,4-diol C3-methyltransferase, EC 2.1.1.295
   S-Adenosylmethionine + 6-Geranylgeranyl-2-methylbenzene-1,4-diol <=> Adenosylhomocysteine + H+, proton + 6-Geranylgeranyl-2,3-dimethylbenzene-1,4-diol  (chloroplast)
   Genes: At3g63410
   Rhea 38007, 38008; KEGG R10710; MetaNetX MNXR114029

3. S-adenosyl-L-methionine:gamma-tocotrienol 5-O-methyltransferase, EC 2.1.1.95
   S-Adenosylmethionine + gamma-Tocotrienol <=> Adenosylhomocysteine + H+, proton + alpha-Tocotrienol  (chloroplast)
   Genes: At1g64970
   Rhea 38095, 38096; KEGG R10491; MetaNetX MNXR113827

4. S-adenosyl-L-methionine:delta-tocotrienol 5-O-methyltransferase, EC 2.1.1.95
   S-Adenosylmethionine + delta-Tocotrienol <=> Adenosylhomocysteine + H+, proton + beta-Tocotrienol  (chloroplast)
   Genes: At1g64970
   Rhea 38091, 38092; KEGG R10492; MetaNetX MNXR113828

5. gamma-tocotrienol lyase (decyclizing), EC 5.5.1.24
   gamma-Tocotrienol <=> 6-Geranylgeranyl-2,3-dimethylbenzene-1,4-diol  (chloroplast)
   Genes: At4g32770
   Rhea 38023, 38024; KEGG R10624; MetaNetX MNXR113948

6. delta-tocotrienol lyase (decyclizing), EC 5.5.1.24
   delta-Tocotrienol <=> 6-Geranylgeranyl-2-methylbenzene-1,4-diol  (chloroplast)
   Genes: At4g32770
   Rhea 38015, 38016; KEGG R10623; MetaNetX MNXR113947

Genes: At3g63410, At4g32770, At1g64970